iKS1317 (SysBioChalmers/Sco-GEM): Sulfur metabolism
Organism: Streptomyces coelicolor A3(2)
3 reactions and 4 genes.
The model file names no subsystems; reactions are grouped by the subsystem or pathway that their identifiers have in BiGG, VMH, KEGG or MetaCyc, so a group may be only a fragment of its pathway.

1. 1L-myo-inositol 2-Acetamido-2-deoxy-D-glucopyranoside deacetylase (IGAMD), EC 3.5.1.103
   H2O + 1-O-[2-(Acetylamino)-2-deoxy-alpha-D-glucopyranosyl]-D-myo-Inositol -> Acetate + 1-O-(2-Amino-2-deoxy-alpha-D-glucopyranosyl)-1D-myo-inositol  (cytoplasm)
   Genes: SC9E12.11 or 2SCK31.27
   Rhea 26183; KEGG R09651; MetaNetX MNXR113065

2. mycothiol synthase (MSHS), EC 2.3.1.189
   Acetyl-CoA + 1-O-[2-(L-Cysteinamido)-2-deoxy-alpha-D-glucopyranosyl]-1D-myo-inositol -> CoA + mycothiol (reduced)  (cytoplasm)
   Genes: SCD84.18c
   Rhea 26175; KEGG R09622; MetaNetX MNXR113037

3. sulfite reductase (NADPH2) (SULRi), EC 1.8.1.2
   5 H+ + 3 NADPH + Sulfite -> 3 H2O + Hydrogen sulfide + 3 NADP+  (cytoplasm)
   Genes: SCBAC1A6.26c
   Rhea 13804; KEGG R00858; MetaNetX MNXR81702

Genes: SC9E12.11, 2SCK31.27, SCD84.18c, SCBAC1A6.26c